One subsystem of AGORA2 Streptococcus agalactiae BSU174, a genome-scale metabolic model of Streptococcus agalactiae BSU174, version 2.01: 3 reactions and 8 genes.

- 3,4-Dihydroxymandelaldehyde + H+ + NADH <-> 3,4-Dihydroxyphenylethyleneglycol + NAD+ in the cytosol. 3, 4-Dihydroxyphenylethyleneglycol:NAD+ Oxidoreductase (EC 1.1.1.1), encoded by SAG0107_RS114745 or SAG0107_RS114740.
- ATP + H+ + Protein tyrosine <-> Protein Tyrosine Phosphate + ADP in the cytosol. ATP:[protein]-L-tyrosine O-phosphotransferase (receptor-type), encoded by WP_000162286.1 or WP_000728124.1 or WP_000884290.1 or WP_001215135.1.
- 2-Oxoglutarate + L-tyrosine <-> 3-(4-hydroxyphenyl)pyruvate + L-glutamate in the cytosol. Tyrosine Transaminase (EC 2.6.1.1, 2.6.1.5, 2.6.1.57, 2.6.1.9), encoded by 1105234.3.403_18.peg or 1105234.3.982_21.peg.

Genes: SAG0107_RS114745, SAG0107_RS114740, WP_000162286.1, WP_000728124.1, WP_000884290.1, WP_001215135.1, 1105234.3.403_18.peg, 1105234.3.982_21.peg

Subsystem: Tyrosine metabolism